SRR9274611.asm1 (Gibbons-Lab/2021_microbiome_course_data): Glycerophospholipid metabolism
Organism: an organism or community that the file does not name
110 reactions and 20 genes.
The model file names no subsystems; reactions are grouped by the subsystem or pathway that their identifiers have in BiGG, VMH, KEGG or MetaCyc, so a group may be only a fragment of its pathway.

1. 2-acyl-glycerophospho-ethanolamine acyltransferase (n-C14:0) (2AGPEAT140)
   2-Acyl-sn-glycero-3-phosphoethanolamine (n-C14:0) + ATP + Tetradecanoate (n-C14:0) → AMP + Phosphatidylethanolamine (ditetradecanoyl, n-C14:0) + Diphosphate  (cytosol)
   Genes: k141_202_10 or k141_317_13

2. 2-acyl-glycerophospho-ethanolamine acyltransferase (n-C16:0) (2AGPEAT160), EC 2.3.1.40
   2-Acyl-sn-glycero-3-phosphoethanolamine (n-C16:0) + ATP + Hexadecanoate (n-C16:0) → AMP + Phosphatidylethanolamine (dihexadecanoyl, n-C16:0) + Diphosphate  (cytosol)
   Genes: k141_202_10 or k141_317_13

3. 2-acyl-glycerophospho-ethanolamine acyltransferase (n-C18:0) (2AGPEAT180), EC 2.3.1.40
   2-Acyl-sn-glycero-3-phosphoethanolamine (n-C18:0) + ATP + Octadecanoate (n-C18:0) → AMP + Phosphatidylethanolamine (dioctadecanoyl, n-C18:0) + Diphosphate  (cytosol)
   Genes: k141_202_10 or k141_317_13

4. 2-acyl-glycerophospho-ethanolamine acyltransferase (n-C18:1) (2AGPEAT181)
   2-Acyl-sn-glycero-3-phosphoethanolamine (n-C18:1) + ATP + Octadecenoate (n-C18:1) → AMP + Phosphatidylethanolamine (dioctadec-11-enoyl, n-C18:1) + Diphosphate  (cytosol)
   Genes: k141_202_10 or k141_317_13

5. 2-acyl-glycerophospho-glycerol acyltransferase (n-C18:1) (2AGPGAT181)
   2-Acyl-sn-glycero-3-phosphoglycerol (n-C18:1) + ATP + Octadecenoate (n-C18:1) → AMP + Phosphatidylglycerol (dioctadec-11-enoyl, n-C18:1) + Diphosphate  (cytosol)
   Genes: k141_202_10 or k141_317_13

6. Acyl-(acyl carrier protein):phosphate acyltransferase (C12:0) (ACPPAT120)
   Dodecanoyl-ACP (n-C12:0ACP) + H+ + Phosphate → Acyl carrier protein + Dodecanoly-phosphate (n-C12:0)  (cytosol)
   Genes: k141_18_347

7. Acylphosphatase (C12:0) (APH120)
   Dodecanoly-phosphate (n-C12:0) + H2O → Dodecanoate (n-C12:0) + 2 H+ + Phosphate  (cytosol)

8. 2-acyl-glycerophospho-ethanolamine acyltransferase (n-C12:0) (2AGPEAT120)
   2-Acyl-sn-glycero-3-phosphoethanolamine (n-C12:0) + ATP + Dodecanoate (n-C12:0) → AMP + Phosphatidylethanolamine (didodecanoyl, n-C12:0) + Diphosphate  (cytosol)
   Genes: k141_202_10 or k141_317_13

9. 2-acyl-glycerophospho-glycerol acyltransferase (n-C12:0) (2AGPGAT120)
   2-Acyl-sn-glycero-3-phosphoglycerol (n-C12:0) + ATP + Dodecanoate (n-C12:0) → AMP + Phosphatidylglycerol (didodecanoyl, n-C12:0) + Diphosphate  (cytosol)
   Genes: k141_202_10 or k141_317_13

10. Acyl-(acyl carrier protein):phosphate acyltransferase (C14:1) (ACPPAT141)
   H+ + Phosphate + Cis-tetradec-7-enoyl-[acyl-carrier protein] (n-C14:1) → Acyl carrier protein + Tetradecanoyl-phosphate (n-C14:1)  (cytosol)
   Genes: k141_18_347

11. Acylphosphatase (C14:1) (APH141)
   H2O + Tetradecanoyl-phosphate (n-C14:1) → 2 H+ + Phosphate + Tetradecenoate (n-C14:1)  (cytosol)

12. 2-acyl-glycerophospho-ethanolamine acyltransferase (n-C14:1) (2AGPEAT141)
   2-Acyl-sn-glycero-3-phosphoethanolamine (n-C14:1) + ATP + Tetradecenoate (n-C14:1) → AMP + Phosphatidylethanolamine (ditetradec-7-enoyl, n-C14:1) + Diphosphate  (cytosol)
   Genes: k141_202_10 or k141_317_13

13. 2-acyl-glycerophospho-glycerol acyltransferase (n-C14:1) (2AGPGAT141)
   2-Acyl-sn-glycero-3-phosphoglycerol (n-C14:1) + ATP + Tetradecenoate (n-C14:1) → AMP + Phosphatidylglycerol (ditetradec-7-enoyl, n-C14:1) + Diphosphate  (cytosol)
   Genes: k141_202_10 or k141_317_13

14. Acyl-(acyl carrier protein):phosphate acyltransferase (C16:1) (ACPPAT161)
   H+ + Cis-hexadec-9-enoyl-[acyl-carrier protein] (n-C16:1) + Phosphate → Acyl carrier protein + Hexadecanoyl-phosphate (n-C16:1)  (cytosol)
   Genes: k141_18_347

15. Acylphosphatase (C16:1) (APH161)
   H2O + Hexadecanoyl-phosphate (n-C16:1) → 2 H+ + Hexadecenoate (n-C16:1) + Phosphate  (cytosol)

16. 2-acyl-glycerophospho-ethanolamine acyltransferase (n-C16:1) (2AGPEAT161)
   2-Acyl-sn-glycero-3-phosphoethanolamine (n-C16:1) + ATP + Hexadecenoate (n-C16:1) → AMP + Phosphatidylethanolamine (dihexadec-9enoyl, n-C16:1) + Diphosphate  (cytosol)
   Genes: k141_202_10 or k141_317_13

17. 2-acyl-glycerophospho-glycerol acyltransferase (n-C16:1) (2AGPGAT161)
   2-Acyl-sn-glycero-3-phosphoglycerol (n-C16:1) + ATP + Hexadecenoate (n-C16:1) → AMP + Phosphatidylglycerol (dihexadec-9-enoyl, n-C16:1) + Diphosphate  (cytosol)
   Genes: k141_202_10 or k141_317_13

18. Glycerol 3 phosphate dehydrogenase  NAD (G3PD1ir), EC 1.1.1.8, 1.1.1.94
   Dihydroxyacetone phosphate + H+ + NADH ⇌ Glycerol 3-phosphate + NAD+  (cytosol)
   Genes: k141_60_16

19. Glycerol-3-phosphate acyltransferase (C12:0) (G3PAT120), EC 2.3.1.15
   Dodecanoyl-ACP (n-C12:0ACP) + Glycerol 3-phosphate → 1-dodecanoyl-sn-glycerol 3-phosphate + Acyl carrier protein  (cytosol)
   Genes: k141_18_347

20. 1-tetradecanoyl-sn-glycerol 3-phosphate O-acyltransferase (n-C12:0) (AGPAT120), EC 2.3.1.51
   1-dodecanoyl-sn-glycerol 3-phosphate + Dodecanoyl-ACP (n-C12:0ACP) → Acyl carrier protein + 1,2-didodecanoyl-sn-glycerol 3-phosphate  (cytosol)
   Genes: k141_25_208 or k141_263_15

21. CDP-diacylglycerol synthetase (n-C12:0) (DASYN120), EC 2.7.7.41
   CTP + H+ + 1,2-didodecanoyl-sn-glycerol 3-phosphate → CDP-1,2-didodecanoylglycerol + Diphosphate  (cytosol)
   Genes: k141_263_16 or k141_59_34

22. Phosphatidylglycerol synthase (n-C12:0) (PGSA120), EC 2.7.8.5
   CDP-1,2-didodecanoylglycerol + Glycerol 3-phosphate → CMP + H+ + Phosphatidylglycerophosphate (didodecanoyl, n-C12:0)  (cytosol)

23. Phosphatidylglycerol phosphate phosphatase (n-C14:0) (PGPP120), EC 3.1.3.27
   H2O + Phosphatidylglycerophosphate (didodecanoyl, n-C12:0) → Phosphatidylglycerol (didodecanoyl, n-C12:0) + Phosphate  (cytosol)
   Genes: k141_211_18 or k141_260_10

24. Phosphatidylserine syntase (n-C12:0) (PSSA120), EC 2.7.8.8
   CDP-1,2-didodecanoylglycerol + L-Serine → CMP + H+ + Phosphatidylserine (didodecanoyl, n-C12:0)  (cytosol)
   Genes: k141_141_34 or k141_211_20

25. Phosphatidylserine decarboxylase (n-C12:0) (PSD120), EC 4.1.1.65
   H+ + Phosphatidylserine (didodecanoyl, n-C12:0) → CO2 + Phosphatidylethanolamine (didodecanoyl, n-C12:0)  (cytosol)
   Genes: k141_141_33

26. Phosphatidate phosphatase (n-C12:0) (PAPA120)
   H2O + 1,2-didodecanoyl-sn-glycerol 3-phosphate → 1,2-Diacyl-sn-glycerol (didodecanoyl, n-C12:0) + Phosphate  (cytosol)
   Genes: k141_260_10

27. Diacylglycerol kinase (n-C12:0) (DAGK120)
   1,2-Diacyl-sn-glycerol (didodecanoyl, n-C12:0) + ATP → ADP + H+ + 1,2-didodecanoyl-sn-glycerol 3-phosphate  (cytosol)

28. Glycerol-3-phosphate acyltransferase (C14:1) (G3PAT141), EC 2.3.1.15
   Glycerol 3-phosphate + Cis-tetradec-7-enoyl-[acyl-carrier protein] (n-C14:1) → 1-tetradec-7-enoyl-sn-glycerol 3-phosphate + Acyl carrier protein  (cytosol)
   Genes: k141_18_347

29. 1-tetradec-7-enoyl-sn-glycerol 3-phosphate O-acyltransferase (n-C14:1) (AGPAT141), EC 2.3.1.51
   1-tetradec-7-enoyl-sn-glycerol 3-phosphate + Cis-tetradec-7-enoyl-[acyl-carrier protein] (n-C14:1) → Acyl carrier protein + 1,2-ditetradec-7-enoyl-sn-glycerol 3-phosphate  (cytosol)
   Genes: k141_25_208

30. CDP-diacylglycerol synthetase (n-C14:1) (DASYN141), EC 2.7.7.41
   CTP + H+ + 1,2-ditetradec-7-enoyl-sn-glycerol 3-phosphate → CDP-1,2-ditetradec-7-enoylglycerol + Diphosphate  (cytosol)
   Genes: k141_263_16 or k141_59_34

31. Phosphatidylglycerol synthase (n-C14:1) (PGSA141)
   CDP-1,2-ditetradec-7-enoylglycerol + Glycerol 3-phosphate → CMP + H+ + Phosphatidylglycerophosphate (ditetradec-7-enoyl, n-C14:1)  (cytosol)

32. Phosphatidylglycerol phosphate phosphatase (n-C14:1) (PGPP141)
   H2O + Phosphatidylglycerophosphate (ditetradec-7-enoyl, n-C14:1) → Phosphatidylglycerol (ditetradec-7-enoyl, n-C14:1) + Phosphate  (cytosol)
   Genes: k141_211_18 or k141_260_10

33. Phosphatidylserine syntase (n-C14:1) (PSSA141)
   CDP-1,2-ditetradec-7-enoylglycerol + L-Serine → CMP + H+ + Phosphatidylserine (ditetradec-7-enoyl, n-C14:1)  (cytosol)
   Genes: k141_141_34 or k141_211_20

34. Phosphatidylserine decarboxylase (n-C14:1) (PSD141)
   H+ + Phosphatidylserine (ditetradec-7-enoyl, n-C14:1) → CO2 + Phosphatidylethanolamine (ditetradec-7-enoyl, n-C14:1)  (cytosol)
   Genes: k141_141_33

35. Phosphatidate phosphatase (n-C14:1) (PAPA141)
   H2O + 1,2-ditetradec-7-enoyl-sn-glycerol 3-phosphate → 1,2-Diacyl-sn-glycerol (ditetradec-7-enoyl, n-C14:1) + Phosphate  (cytosol)
   Genes: k141_260_10

36. Diacylglycerol kinase (n-C14:1) (DAGK141)
   1,2-Diacyl-sn-glycerol (ditetradec-7-enoyl, n-C14:1) + ATP → ADP + H+ + 1,2-ditetradec-7-enoyl-sn-glycerol 3-phosphate  (cytosol)

37. Glycerol-3-phosphate acyltransferase (C16:1) (G3PAT161), EC 2.3.1.15
   Glycerol 3-phosphate + Cis-hexadec-9-enoyl-[acyl-carrier protein] (n-C16:1) → 1-hexadec-9-enoyl-sn-glycerol 3-phosphate + Acyl carrier protein  (cytosol)
   Genes: k141_18_347

38. 1-hexadec-7-enoyl-sn-glycerol 3-phosphate O-acyltransferase (n-C16:1) (AGPAT161), EC 2.3.1.51
   1-hexadec-9-enoyl-sn-glycerol 3-phosphate + Cis-hexadec-9-enoyl-[acyl-carrier protein] (n-C16:1) → Acyl carrier protein + 1,2-dihexadec-9-enoyl-sn-glycerol 3-phosphate  (cytosol)
   Genes: k141_25_208 or k141_263_15

39. CDP-diacylglycerol synthetase (n-C16:1) (DASYN161), EC 2.7.7.41
   CTP + H+ + 1,2-dihexadec-9-enoyl-sn-glycerol 3-phosphate → CDP-1,2-dihexadec-9-enoylglycerol + Diphosphate  (cytosol)
   Genes: k141_263_16 or k141_59_34

40. Phosphatidylglycerol synthase (n-C16:1) (PGSA161), EC 2.7.8.5
   CDP-1,2-dihexadec-9-enoylglycerol + Glycerol 3-phosphate → CMP + H+ + Phosphatidylglycerophosphate (dihexadec-9-enoyl, n-C16:1)  (cytosol)

41. Phosphatidylglycerol phosphate phosphatase (n-C16:1) (PGPP161), EC 3.1.3.27
   H2O + Phosphatidylglycerophosphate (dihexadec-9-enoyl, n-C16:1) → Phosphatidylglycerol (dihexadec-9-enoyl, n-C16:1) + Phosphate  (cytosol)
   Genes: k141_211_18 or k141_260_10

42. Phosphatidylserine syntase (n-C16:1) (PSSA161), EC 2.7.8.8
   CDP-1,2-dihexadec-9-enoylglycerol + L-Serine → CMP + H+ + Phosphatidylserine (dihexadec-9-enoyl, n-C16:1)  (cytosol)
   Genes: k141_141_34 or k141_211_20

43. Phosphatidylserine decarboxylase (n-C16:1) (PSD161), EC 4.1.1.65
   H+ + Phosphatidylserine (dihexadec-9-enoyl, n-C16:1) → CO2 + Phosphatidylethanolamine (dihexadec-9enoyl, n-C16:1)  (cytosol)
   Genes: k141_141_33

44. Phosphatidate phosphatase (n-C16:1) (PAPA161)
   H2O + 1,2-dihexadec-9-enoyl-sn-glycerol 3-phosphate → 1,2-Diacyl-sn-glycerol (dihexadec-9-enoyl, n-C16:1) + Phosphate  (cytosol)
   Genes: k141_260_10

45. Diacylglycerol kinase (n-C16:1) (DAGK161)
   1,2-Diacyl-sn-glycerol (dihexadec-9-enoyl, n-C16:1) + ATP → ADP + H+ + 1,2-dihexadec-9-enoyl-sn-glycerol 3-phosphate  (cytosol)

46. Phosphatidylglycerol synthase (n-C14:0) (PGSA140)
   CDP-1,2-ditetradecanoylglycerol + Glycerol 3-phosphate → CMP + H+ + Phosphatidylglycerophosphate (ditetradecanoyl, n-C14:0)  (cytosol)

47. Phosphatidylglycerol phosphate phosphatase (n-C14:0) (PGPP140)
   H2O + Phosphatidylglycerophosphate (ditetradecanoyl, n-C14:0) → Phosphatidylglycerol (ditetradecanoyl, n-C14:0) + Phosphate  (cytosol)
   Genes: k141_211_18 or k141_260_10

48. Phosphatidylglycerol synthase (n-C16:0) (PGSA160), EC 2.7.8.5
   CDP-1,2-dihexadecanoylglycerol + Glycerol 3-phosphate → CMP + H+ + Phosphatidylglycerophosphate (dihexadecanoyl, n-C16:0)  (cytosol)
   Genes: k141_211_20

49. Phosphatidylglycerol phosphate phosphatase (n-C16:0) (PGPP160), EC 3.1.3.27
   H2O + Phosphatidylglycerophosphate (dihexadecanoyl, n-C16:0) → Phosphatidylglycerol (dihexadecanoyl, n-C16:0) + Phosphate  (cytosol)
   Genes: k141_211_18 or k141_260_10

50. Cardiolipin synthase (n-C16:0) (CLPNS160)
   2 Phosphatidylglycerol (dihexadecanoyl, n-C16:0) ⇌ Cardiolipin (tetrahexadecanoyl, n-C16:0) + Glycerol  (cytosol)
   Genes: k141_59_6

51. Phosphatidylglycerol synthase (n-C18:0) (PGSA180), EC 2.7.8.5
   CDP-1,2-dioctadecanoylglycerol + Glycerol 3-phosphate → CMP + H+ + Phosphatidylglycerophosphate (dioctadecanoyl, n-C18:0)  (cytosol)

52. Phosphatidylglycerol phosphate phosphatase (n-C18:0) (PGPP180), EC 3.1.3.27
   H2O + Phosphatidylglycerophosphate (dioctadecanoyl, n-C18:0) → Phosphatidylglycerol (dioctadecanoyl, n-C18:0) + Phosphate  (cytosol)
   Genes: k141_211_18 or k141_260_10

53. Phosphatidylglycerol synthase (n-C18:1) (PGSA181), EC 2.7.8.5
   CDP-1,2-dioctadec-11-enoylglycerol + Glycerol 3-phosphate → CMP + H+ + Phosphatidylglycerophosphate (dioctadec-11-enoyl, n-C18:1)  (cytosol)

54. Phosphatidylglycerol phosphate phosphatase (n-C18:1) (PGPP181), EC 3.1.3.27
   H2O + Phosphatidylglycerophosphate (dioctadec-11-enoyl, n-C18:1) → Phosphatidylglycerol (dioctadec-11-enoyl, n-C18:1) + Phosphate  (cytosol)
   Genes: k141_211_18 or k141_260_10

55. Glycerophosphodiester phosphodiesterase (Glycerophosphoglycerol) (GPDDA4), EC 3.1.4.46
   Glycerophosphoglycerol + H2O → Glycerol 3-phosphate + Glycerol + H+  (cytosol)
   Genes: k141_25_83 or k141_25_84 or k141_58_33

56. Lysophospholipase L2 (2-acylglycerophosphoethanolamine, n-C12:0) (LPLIPAL2E120)
   2-Acyl-sn-glycero-3-phosphoethanolamine (n-C12:0) + H2O → Dodecanoate (n-C12:0) + Sn-Glycero-3-phosphoethanolamine + H+  (cytosol)

57. Glycerophosphodiester phosphodiesterase (Glycerophosphoethanolamine) (GPDDA2), EC 3.1.4.2, 3.1.4.46
   Sn-Glycero-3-phosphoethanolamine + H2O → Ethanolamine + Glycerol 3-phosphate + H+  (cytosol)
   Genes: k141_25_173 or k141_25_83 or k141_25_84 or k141_58_33

58. Lysophospholipase L2 (2-acylglycerophosphoethanolamine, n-C14:1) (LPLIPAL2E141)
   2-Acyl-sn-glycero-3-phosphoethanolamine (n-C14:1) + H2O → Sn-Glycero-3-phosphoethanolamine + H+ + Tetradecenoate (n-C14:1)  (cytosol)

59. Lysophospholipase L2 (2-acylglycerophosphoethanolamine, n-C16:1) (LPLIPAL2E161)
   2-Acyl-sn-glycero-3-phosphoethanolamine (n-C16:1) + H2O → Sn-Glycero-3-phosphoethanolamine + H+ + Hexadecenoate (n-C16:1)  (cytosol)

60. Phosphatidylglycerol phosphate phosphatase (periplasm, n-C14:0) (PGPP120pp), EC 3.1.3.27
   H2O + Phosphatidylglycerophosphate (didodecanoyl, n-C12:0) → Phosphatidylglycerol (didodecanoyl, n-C12:0) + Phosphate  (periplasm)
   Genes: k141_211_18 or k141_260_10

61. Cardiolipin synthase (periplasmic, n-C12:0) (CLPNS120pp)
   2 Phosphatidylglycerol (didodecanoyl, n-C12:0) ⇌ Cardiolipin (tetradodecanoyl, n-C12:0) + Glycerol  (periplasm)
   Genes: k141_38_44 or k141_59_6 or k141_60_92

62. Cardiolipin hydrolase (periplasm, n-C12:0) (CLPNH120pp)
   Cardiolipin (tetradodecanoyl, n-C12:0) + H2O → H+ + 1,2-didodecanoyl-sn-glycerol 3-phosphate + Phosphatidylglycerol (didodecanoyl, n-C12:0)  (periplasm)

63. Phosphatidate phosphatase (periplasmic, n-C12:0) (PAPA120pp)
   H2O + 1,2-didodecanoyl-sn-glycerol 3-phosphate → 1,2-Diacyl-sn-glycerol (didodecanoyl, n-C12:0) + Phosphate  (periplasm)
   Genes: k141_260_10

64. Phospholipase A1 (phosphatidylglycerol, n-C12:0) (periplasm) (PLIPA1G120pp)
   H2O + Phosphatidylglycerol (didodecanoyl, n-C12:0) → 2-Acyl-sn-glycero-3-phosphoglycerol (n-C12:0) + Dodecanoate (n-C12:0) + H+  (periplasm)

65. Cardiolipin synthase (periplasmic, n-C14:0) (CLPNS140pp)
   2 Phosphatidylglycerol (ditetradecanoyl, n-C14:0) ⇌ Cardiolipin (tetratetradecanoyl, n-C14:0) + Glycerol  (periplasm)
   Genes: k141_38_44 or k141_59_6 or k141_60_92

66. Cardiolipin hydrolase (periplasm, n-C14:0) (CLPNH140pp)
   Cardiolipin (tetratetradecanoyl, n-C14:0) + H2O → H+ + 1,2-ditetradecanoyl-sn-glycerol 3-phosphate + Phosphatidylglycerol (ditetradecanoyl, n-C14:0)  (periplasm)

67. Phosphatidate phosphatase (periplasmic, n-C14:0) (PAPA140pp)
   H2O + 1,2-ditetradecanoyl-sn-glycerol 3-phosphate → 1,2-Diacyl-sn-glycerol (ditetradecanoyl, n-C14:0) + Phosphate  (periplasm)
   Genes: k141_260_10

68. Cardiolipin synthase (periplasmic, n-C14:1) (CLPNS141pp)
   2 Phosphatidylglycerol (ditetradec-7-enoyl, n-C14:1) ⇌ Cardiolipin (tetratetradec-7-enoyl, n-C14:1) + Glycerol  (periplasm)
   Genes: k141_38_44 or k141_59_6 or k141_60_92

69. Cardiolipin hydrolase (periplasm, n-C14:1) (CLPNH141pp)
   Cardiolipin (tetratetradec-7-enoyl, n-C14:1) + H2O → H+ + 1,2-ditetradec-7-enoyl-sn-glycerol 3-phosphate + Phosphatidylglycerol (ditetradec-7-enoyl, n-C14:1)  (periplasm)

70. Phosphatidate phosphatase (periplasmic, n-C14:1) (PAPA141pp)
   H2O + 1,2-ditetradec-7-enoyl-sn-glycerol 3-phosphate → 1,2-Diacyl-sn-glycerol (ditetradec-7-enoyl, n-C14:1) + Phosphate  (periplasm)
   Genes: k141_260_10

71. Phospholipase A1 (phosphatidylglycerol, n-C14:1) (periplasm) (PLIPA1G141pp)
   H2O + Phosphatidylglycerol (ditetradec-7-enoyl, n-C14:1) → 2-Acyl-sn-glycero-3-phosphoglycerol (n-C14:1) + H+ + Tetradecenoate (n-C14:1)  (periplasm)

72. Cardiolipin synthase (periplasmic, n-C16:0) (CLPNS160pp)
   2 Phosphatidylglycerol (dihexadecanoyl, n-C16:0) ⇌ Cardiolipin (tetrahexadecanoyl, n-C16:0) + Glycerol  (periplasm)
   Genes: k141_38_44 or k141_59_6 or k141_60_92

73. Cardiolipin hydrolase (periplasm, n-C16:0) (CLPNH160pp)
   Cardiolipin (tetrahexadecanoyl, n-C16:0) + H2O → H+ + 1,2-dihexadecanoyl-sn-glycerol 3-phosphate + Phosphatidylglycerol (dihexadecanoyl, n-C16:0)  (periplasm)

74. Phosphatidate phosphatase (periplasmic, n-C16:0) (PAPA160pp), EC 3.1.3.4
   H2O + 1,2-dihexadecanoyl-sn-glycerol 3-phosphate → 1,2-Diacyl-sn-glycerol (dihexadecanoyl, n-C16:0) + Phosphate  (periplasm)
   Genes: k141_260_10

75. Cardiolipin synthase (periplasmic, n-C16:1) (CLPNS161pp)
   2 Phosphatidylglycerol (dihexadec-9-enoyl, n-C16:1) ⇌ Cardiolipin (tetrahexadec-9-enoyl, n-C16:1) + Glycerol  (periplasm)
   Genes: k141_38_44 or k141_59_6 or k141_60_92

76. Cardiolipin hydrolase (periplasm, n-C16:1) (CLPNH161pp)
   Cardiolipin (tetrahexadec-9-enoyl, n-C16:1) + H2O → H+ + 1,2-dihexadec-9-enoyl-sn-glycerol 3-phosphate + Phosphatidylglycerol (dihexadec-9-enoyl, n-C16:1)  (periplasm)

77. Phosphatidate phosphatase (periplasmic, n-C16:1) (PAPA161pp)
   H2O + 1,2-dihexadec-9-enoyl-sn-glycerol 3-phosphate → 1,2-Diacyl-sn-glycerol (dihexadec-9-enoyl, n-C16:1) + Phosphate  (periplasm)
   Genes: k141_260_10

78. Phospholipase A1 (phosphatidylglycerol, n-C16:1) (periplasm) (PLIPA1G161pp)
   H2O + Phosphatidylglycerol (dihexadec-9-enoyl, n-C16:1) → 2-Acyl-sn-glycero-3-phosphoglycerol (n-C16:1) + H+ + Hexadecenoate (n-C16:1)  (periplasm)

79. Cardiolipin synthase (periplasmic, n-C18:0) (CLPNS180pp)
   2 Phosphatidylglycerol (dioctadecanoyl, n-C18:0) ⇌ Cardiolipin (tetraoctadecanoyl, n-C18:0) + Glycerol  (periplasm)
   Genes: k141_38_44 or k141_59_6 or k141_60_92

80. Cardiolipin hydrolase (periplasm, n-C18:0) (CLPNH180pp)
   Cardiolipin (tetraoctadecanoyl, n-C18:0) + H2O → H+ + 1,2-dioctadecanoyl-sn-glycerol 3-phosphate + Phosphatidylglycerol (dioctadecanoyl, n-C18:0)  (periplasm)

81. Phosphatidate phosphatase (periplasmic, n-C18:0) (PAPA180pp)
   H2O + 1,2-dioctadecanoyl-sn-glycerol 3-phosphate → 1,2-Diacyl-sn-glycerol (dioctadecanoyl, n-C18:0) + Phosphate  (periplasm)
   Genes: k141_260_10

82. Cardiolipin synthase (periplasmic, n-C18:1) (CLPNS181pp)
   2 Phosphatidylglycerol (dioctadec-11-enoyl, n-C18:1) ⇌ Cardiolipin (tetraoctadec-11-enoyl, n-C18:1) + Glycerol  (periplasm)
   Genes: k141_38_44 or k141_59_6 or k141_60_92

83. Cardiolipin hydrolase (periplasm, n-C18:1) (CLPNH181pp)
   Cardiolipin (tetraoctadec-11-enoyl, n-C18:1) + H2O → H+ + 1,2-dioctadec-11-enoyl-sn-glycerol 3-phosphate + Phosphatidylglycerol (dioctadec-11-enoyl, n-C18:1)  (periplasm)

84. Phosphatidate phosphatase (periplasmic, n-C18:1) (PAPA181pp)
   H2O + 1,2-dioctadec-11-enoyl-sn-glycerol 3-phosphate → 1,2-Diacyl-sn-glycerol (dioctadec-11-enoyl, n-C18:1) + Phosphate  (periplasm)
   Genes: k141_260_10

85. Phospholipase A1 (phosphatidylglycerol, n-C18:1) (periplasm) (PLIPA1G181pp)
   H2O + Phosphatidylglycerol (dioctadec-11-enoyl, n-C18:1) → 2-Acyl-sn-glycero-3-phosphoglycerol (n-C18:1) + H+ + Octadecenoate (n-C18:1)  (periplasm)

86. Phosphatidylglycerol phosphate phosphatase (periplasm, n-C14:0) (PGPP140pp)
   H2O + Phosphatidylglycerophosphate (ditetradecanoyl, n-C14:0) → Phosphatidylglycerol (ditetradecanoyl, n-C14:0) + Phosphate  (periplasm)
   Genes: k141_211_18 or k141_260_10

87. Phosphatidylglycerol phosphate phosphatase (periplasm, n-C14:1) (PGPP141pp)
   H2O + Phosphatidylglycerophosphate (ditetradec-7-enoyl, n-C14:1) → Phosphatidylglycerol (ditetradec-7-enoyl, n-C14:1) + Phosphate  (periplasm)
   Genes: k141_211_18 or k141_260_10

88. Phosphatidylglycerol phosphate phosphatase (periplasm, n-C16:0) (PGPP160pp), EC 3.1.3.27
   H2O + Phosphatidylglycerophosphate (dihexadecanoyl, n-C16:0) → Phosphatidylglycerol (dihexadecanoyl, n-C16:0) + Phosphate  (periplasm)
   Genes: k141_211_18 or k141_260_10

89. Phosphatidylglycerol phosphate phosphatase (periplasm, n-C16:1) (PGPP161pp), EC 3.1.3.27
   H2O + Phosphatidylglycerophosphate (dihexadec-9-enoyl, n-C16:1) → Phosphatidylglycerol (dihexadec-9-enoyl, n-C16:1) + Phosphate  (periplasm)
   Genes: k141_211_18 or k141_260_10

90. Phosphatidylglycerol phosphate phosphatase (periplasm, n-C18:0) (PGPP180pp), EC 3.1.3.27
   H2O + Phosphatidylglycerophosphate (dioctadecanoyl, n-C18:0) → Phosphatidylglycerol (dioctadecanoyl, n-C18:0) + Phosphate  (periplasm)
   Genes: k141_211_18 or k141_260_10

91. Phosphatidylglycerol phosphate phosphatase (periplasm, n-C18:1) (PGPP181pp), EC 3.1.3.27
   H2O + Phosphatidylglycerophosphate (dioctadec-11-enoyl, n-C18:1) → Phosphatidylglycerol (dioctadec-11-enoyl, n-C18:1) + Phosphate  (periplasm)
   Genes: k141_211_18 or k141_260_10

92. Phospholipase A1 (phosphatidylethanolamine, n-C12:0) (periplasm) (PLIPA1E120pp)
   H2O + Phosphatidylethanolamine (didodecanoyl, n-C12:0) → 2-Acyl-sn-glycero-3-phosphoethanolamine (n-C12:0) + Dodecanoate (n-C12:0) + H+  (periplasm)

93. Phospholipase A1 (phosphatidylethanolamine, n-C14:0) (periplasm) (PLIPA1E140pp)
   H2O + Phosphatidylethanolamine (ditetradecanoyl, n-C14:0) → 2-Acyl-sn-glycero-3-phosphoethanolamine (n-C14:0) + H+ + Tetradecanoate (n-C14:0)  (periplasm)

94. Phospholipase A1 (phosphatidylethanolamine, n-C14:1) (periplasm) (PLIPA1E141pp)
   H2O + Phosphatidylethanolamine (ditetradec-7-enoyl, n-C14:1) → 2-Acyl-sn-glycero-3-phosphoethanolamine (n-C14:1) + H+ + Tetradecenoate (n-C14:1)  (periplasm)

95. Phospholipase A1 (phosphatidylethanolamine, n-C16:0) (periplasm) (PLIPA1E160pp), EC 3.1.1.32
   H2O + Phosphatidylethanolamine (dihexadecanoyl, n-C16:0) → 2-Acyl-sn-glycero-3-phosphoethanolamine (n-C16:0) + H+ + Hexadecanoate (n-C16:0)  (periplasm)

96. Phospholipase A1 (phosphatidylethanolamine, n-C16:1) (periplasm) (PLIPA1E161pp)
   H2O + Phosphatidylethanolamine (dihexadec-9enoyl, n-C16:1) → 2-Acyl-sn-glycero-3-phosphoethanolamine (n-C16:1) + H+ + Hexadecenoate (n-C16:1)  (periplasm)

97. Phospholipase A1 (phosphatidylethanolamine, n-C18:0) (periplasm) (PLIPA1E180pp), EC 3.1.1.32
   H2O + Phosphatidylethanolamine (dioctadecanoyl, n-C18:0) → 2-Acyl-sn-glycero-3-phosphoethanolamine (n-C18:0) + H+ + Octadecanoate (n-C18:0)  (periplasm)

98. Phospholipase A1  phosphatidylethanolamine  n C181   periplasm (PLIPA1E181d11pp)
   H2O + Phosphatidylethanolamine (dioctadec-11-enoyl, n-C18:1) → 2-Acyl-sn-glycero-3-phosphoethanolamine (n-C18:1) + H+ + Vaccenic acid  (periplasm)

99. Diacylglycerol kinase (n-C14:0) (DAGK140)
   1,2-Diacyl-sn-glycerol (ditetradecanoyl, n-C14:0) + ATP → ADP + H+ + 1,2-ditetradecanoyl-sn-glycerol 3-phosphate  (cytosol)

100. CDP-diacylglycerol synthetase (n-C14:0) (DASYN140), EC 2.7.7.41
   CTP + H+ + 1,2-ditetradecanoyl-sn-glycerol 3-phosphate → CDP-1,2-ditetradecanoylglycerol + Diphosphate  (cytosol)
   Genes: k141_263_16 or k141_59_34

101. Phosphatidate phosphatase (n-C14:0) (PAPA140)
   H2O + 1,2-ditetradecanoyl-sn-glycerol 3-phosphate → 1,2-Diacyl-sn-glycerol (ditetradecanoyl, n-C14:0) + Phosphate  (cytosol)
   Genes: k141_260_10

102. Diacylglycerol kinase (n-C16:0) (DAGK160), EC 2.7.1.107
   1,2-Diacyl-sn-glycerol (dihexadecanoyl, n-C16:0) + ATP → ADP + H+ + 1,2-dihexadecanoyl-sn-glycerol 3-phosphate  (cytosol)

103. CDP-diacylglycerol synthetase (n-C16:0) (DASYN160), EC 2.7.7.41
   CTP + H+ + 1,2-dihexadecanoyl-sn-glycerol 3-phosphate → CDP-1,2-dihexadecanoylglycerol + Diphosphate  (cytosol)
   Genes: k141_263_16 or k141_59_34

104. Phosphatidate phosphatase (n-C16:0) (PAPA160), EC 3.1.3.4
   H2O + 1,2-dihexadecanoyl-sn-glycerol 3-phosphate → 1,2-Diacyl-sn-glycerol (dihexadecanoyl, n-C16:0) + Phosphate  (cytosol)
   Genes: k141_260_10

105. Diacylglycerol kinase (n-C18:0) (DAGK180)
   1,2-Diacyl-sn-glycerol (dioctadecanoyl, n-C18:0) + ATP → ADP + H+ + 1,2-dioctadecanoyl-sn-glycerol 3-phosphate  (cytosol)

106. CDP-diacylglycerol synthetase (n-C18:0) (DASYN180), EC 2.7.7.41
   CTP + H+ + 1,2-dioctadecanoyl-sn-glycerol 3-phosphate → CDP-1,2-dioctadecanoylglycerol + Diphosphate  (cytosol)
   Genes: k141_263_16 or k141_59_34

107. Phosphatidate phosphatase (n-C18:0) (PAPA180)
   H2O + 1,2-dioctadecanoyl-sn-glycerol 3-phosphate → 1,2-Diacyl-sn-glycerol (dioctadecanoyl, n-C18:0) + Phosphate  (cytosol)
   Genes: k141_260_10

108. Diacylglycerol kinase (n-C18:1) (DAGK181)
   1,2-Diacyl-sn-glycerol (dioctadec-11-enoyl, n-C18:1) + ATP → ADP + H+ + 1,2-dioctadec-11-enoyl-sn-glycerol 3-phosphate  (cytosol)

109. CDP-diacylglycerol synthetase (n-C18:1) (DASYN181), EC 2.7.7.41
   CTP + H+ + 1,2-dioctadec-11-enoyl-sn-glycerol 3-phosphate → CDP-1,2-dioctadec-11-enoylglycerol + Diphosphate  (cytosol)
   Genes: k141_263_16 or k141_59_34

110. Phosphatidate phosphatase (n-C18:1) (PAPA181)
   H2O + 1,2-dioctadec-11-enoyl-sn-glycerol 3-phosphate → 1,2-Diacyl-sn-glycerol (dioctadec-11-enoyl, n-C18:1) + Phosphate  (cytosol)
   Genes: k141_260_10